Glycine and Serine Metabolism in an organism or community that the file does not name
Subsystem of SRR9206200.asm1 (Gibbons-Lab/2021_microbiome_course_data), a genome-scale metabolic model of an organism or community that the file does not name. It holds 14 reactions and 15 genes.
The model file names no subsystems; reactions are grouped by the subsystem or pathway that their identifiers have in BiGG, VMH, KEGG or MetaCyc, so a group may be only a fragment of its pathway.

1. 4-hydroxy-L-threonine aldolase (4HTHRA)
   4-Hydroxy-L-threonine <-> Glycolaldehyde + Glycine  (cytosol)

2. Glycine hydroxymethyltransferase, reversible (GHMT2r), EC 2.1.2.1
   L-Serine + 5,6,7,8-Tetrahydrofolate <-> Glycine + H2O + 5,10-Methylenetetrahydrofolate  (cytosol)
   Genes: k141_35_58
   Rhea 15481, 15482; KEGG R00945; MetaNetX MNXR100142

3. Glycine C-acetyltransferase (GLYAT), EC 2.3.1.29, 2.3.1.37
   Acetyl-CoA + Glycine <-> L-2-Amino-3-oxobutanoate + CoA  (cytosol)
   Genes: k141_29_69
   Rhea 20736, 20737; KEGG R00371; MetaNetX MNXR100313

4. (S)-alpha-hydroxyglutarate dehydrogenase (AHGDx), EC 1.1.1.272, 1.1.1.399
   (S)-2-Hydroxyglutarate + NAD+ <-> 2-Oxoglutarate + H+ + NADH  (cytosol)
   Genes: k141_55_44
   MetaNetX MNXR95630

5. D-serine dehydrogenase (DSERDHr)
   NADP+ + D-Serine <-> 2-Aminomalonate semialdehyde + H+ + NADPH  (cytosol)
   Genes: k141_43_98
   Rhea 30107, 30108; MetaNetX MNXR97797

6. L-serine dehydrogenase (LSERDHr), EC 1.1.1.276
   NADP+ + L-Serine <-> 2-Aminomalonate semialdehyde + H+ + NADPH  (cytosol)
   Genes: k141_43_98
   Rhea 21596, 21597; KEGG R06126; MetaNetX MNXR101242

7. Homoserine dehydrogenase  NADH   irreversible (HSDxi), EC 1.1.1.3
   L-Aspartate 4-semialdehyde + H+ + NADH -> L-Homoserine + NAD+  (cytosol)
   Genes: k141_66_128
   Rhea 15757, 15758; KEGG R01773; MetaNetX MNXR100735

8. Phosphoglycerate dehydrogenase (PGCD), EC 1.1.1.95
   3-Phospho-D-glycerate + NAD+ -> 3-Phosphohydroxypyruvate + H+ + NADH  (cytosol)
   Genes: k141_42_55 or k141_55_44 or k141_66_117 or k141_66_159
   Rhea 12641, 12642; KEGG R01513; MetaNetX MNXR102527

9. Phosphoserine transaminase (PSERT), EC 2.6.1.52
   3-Phosphohydroxypyruvate + L-Glutamate -> 2-Oxoglutarate + O-Phospho-L-serine  (cytosol)
   Genes: k141_66_160
   Rhea 14329, 14330; KEGG R04173; MetaNetX MNXR103225

10. Phosphoserine phosphatase (L-serine) (PSP_L), EC 3.1.3.3
   H2O + O-Phospho-L-serine -> Phosphate + L-Serine  (cytosol)
   Genes: k141_66_218
   Rhea 21208, 21209; KEGG R00582; MetaNetX MNXR103260

11. L-serine deaminase (SERD_L), EC 4.3.1.15, 4.3.1.17, 4.3.1.19
   L-Serine -> Ammonium + Pyruvate  (cytosol)
   Genes: k141_24_33 or k141_55_67
   Rhea 19169, 19170; KEGG R00220, R00223; MetaNetX MNXR104339

12. Phospho-L-serine phosphatase (periplasmic) (PSP_Lpp), EC 3.1.3.3
   H2O + O-Phospho-L-serine -> Phosphate + L-Serine  (periplasm)
   Genes: k141_17_44
   Rhea 21208, 21209; KEGG R00582; MetaNetX MNXR103260

13. D-serine deaminase (SERD_D), EC 4.3.1.18
   D-Serine -> Ammonium + Pyruvate  (cytosol)
   Genes: k141_55_67
   Rhea 13977, 13978; KEGG R00221; MetaNetX MNXR104338

14. L-threonine dehydrogenase (THRD), EC 1.1.1.103
   NAD+ + L-Threonine -> L-2-Amino-3-oxobutanoate + H+ + NADH  (cytosol)
   Genes: k141_14_27 or k141_24_222
   Rhea 13161, 13162; KEGG R01465; MetaNetX MNXR103402